One subsystem of AGORA2 Oscillibacter nov ERR1022407, a genome-scale metabolic model of Oscillibacter nov ERR1022407, version 2.01: 8 reactions and 6 genes.
Reactions are grouped by the subsystem they have in other AGORA2 strains.

1. alkaline phosphatase (Dihydroneopterin), EC 3.1.3.1
   7,8-dihydroneopterin 3-triphosphate(4-) + 3 H2O → Dihydroneopterin + 2 H+ + 3 phosphate  (cytoplasm)
   Genes: ERR1022407.contigs.RAST.CDS.1621
   MetaNetX MNXR603

2. dihydrofolate reductase, EC 1.5.1.3
   7,8-Dihydrofolate + NADP+ ⇌ Folate + NADPH  (cytoplasm)
   Genes: ERR1022407.contigs.RAST.CDS.1160 or ERR1022407.contigs.RAST.CDS.2106
   MetaNetX MNXR2269

3. Dihydrofolate Reductase, EC 1.5.1.3
   7,8-Dihydrofolate + H+ + NADPH ⇌ NADP+ + 5,6,7,8-Tetrahydrofolate  (cytoplasm)
   Genes: ERR1022407.contigs.RAST.CDS.1160 or ERR1022407.contigs.RAST.CDS.2106
   Rhea 15012; KEGG R00939; MetaNetX MNXR97401

4. Formate-Tetrahydrofolate Ligase, EC 6.3.2.17
   ATP + Formate + 5,6,7,8-Tetrahydrofolate → 10-Formyltetrahydrofolate + ADP + phosphate  (cytoplasm)
   Genes: ERR1022407.contigs.RAST.CDS.3040
   MetaNetX MNXR2319

5. Methenyltetrahydrofolate Cyclohydrolase, EC 3.5.4.9
   H2O + 5,10-Methenyltetrahydrofolate ⇌ 10-Formyltetrahydrofolate + H+  (cytoplasm)
   Genes: ERR1022407.contigs.RAST.CDS.3040 or (ERR1022407.contigs.RAST.CDS.1762 and ERR1022407.contigs.RAST.CDS.1762)
   Rhea 23703; KEGG R01655; MetaNetX MNXR101748

6. 5-Formethyltetrahydrofolate Cyclo-Ligase, EC 6.3.3.2
   5-formyltetrahydrofolate(2-) + ATP → ADP + 5,10-Methenyltetrahydrofolate + phosphate  (cytoplasm)
   Genes: ERR1022407.contigs.RAST.CDS.2150
   Rhea 10491; KEGG R02301; MetaNetX MNXR99668

7. Methylenetetrahydrofolate Dehydrogenase (NADP), EC 1.5.1.5
   5,10-Methylenetetrahydrofolate + NADP+ ⇌ 5,10-Methenyltetrahydrofolate + NADPH  (cytoplasm)
   Genes: ERR1022407.contigs.RAST.CDS.1762 and ERR1022407.contigs.RAST.CDS.1762
   Rhea 22815; KEGG R01220; MetaNetX MNXR101749

8. 5-Methyltetrahydrofolate:NAD+ Oxidoreductase / Ec:1.5.1.20
   5-Methyltetrahydrofolate + NAD+ ⇌ 2 H+ + 5,10-Methylenetetrahydrofolate + NADH  (cytoplasm)
   MetaNetX MNXR3644

Genes: ERR1022407.contigs.RAST.CDS.1621, ERR1022407.contigs.RAST.CDS.1160, ERR1022407.contigs.RAST.CDS.2106, ERR1022407.contigs.RAST.CDS.2150, ERR1022407.contigs.RAST.CDS.3040, ERR1022407.contigs.RAST.CDS.1762

Subsystem: Folate metabolism